One subsystem of AGORA2 Bifidobacterium breve 689b, a genome-scale metabolic model of Bifidobacterium breve 689b, version 2.01: 13 reactions and 7 genes.

- Glyceraldehyde 3-phosphate + H+ + Pyruvate → CO2 + 1-deoxy-D-xylulose 5-phosphate in the cytosol. 1-deoxy-D-xylulose 5-phosphate synthase (EC 4.1.3.37), encoded by B689B_RS02860.
- 1-deoxy-D-xylulose 5-phosphate + H+ + NADPH ⇌ 2-C-methyl-D-erythritol 4-phosphate + NADP+ in the cytosol. 1-deoxy-D-xylulose reductoisomerase, reversible (EC 1.1.1.267), encoded by B689B_RS03385.
- 2-C-methyl-D-erythritol 4-phosphate + CTP + H+ → 4-(cytidine 5-diphospho)-2-C-methyl-D-erythritol + Diphosphate in the cytosol. 2-C-methyl-D-erythritol 4-phosphate cytidylyltransferase (EC 2.7.7.60), encoded by B689B_RS08730.
- 4-(cytidine 5-diphospho)-2-C-methyl-D-erythritol + ATP → 2-phospho-4-(cytidine 5-diphospho)-2-C-methyl-D-erythritol + ADP + H+ in the cytosol. 4-(cytidine 5-diphospho)-2-C-methyl-D-erythritol kinase (EC 2.7.1.148), encoded by B689B_RS09780.
- 2-phospho-4-(cytidine 5-diphospho)-2-C-methyl-D-erythritol → 2-C-methyl-D-erythritol 2,4-cyclodiphosphate + CMP in the cytosol. 2-C-methyl-D-erythritol 2,4-cyclodiphosphate synthase (EC 4.6.1.12), encoded by B689B_RS03865.
- 2-C-methyl-D-erythritol 2,4-cyclodiphosphate + NADH → 1-hydroxy-2-methyl-2-(E)-butenyl 4-diphosphate + H2O + NAD+ in the cytosol. 2C-methyl-D-erythritol 2,4 cyclodiphosphate dehydratase (EC 1.17.7.1), encoded by B689B_RS03390.
- 1-hydroxy-2-methyl-2-(E)-butenyl 4-diphosphate + H+ + NADH → Dimethylallyl diphosphate + H2O + NAD+ in the cytosol. 1-hydroxy-2-methyl-2-(E)-butenyl 4-diphosphate reductase (dmpp) (EC 1.17.1.2), encoded by B689B_RS06355.
- 1-hydroxy-2-methyl-2-(E)-butenyl 4-diphosphate + H+ + NADPH ⇌ Dimethylallyl diphosphate + H2O + NADP+ in the cytosol. 4-hydroxy-3-methylbut-2-enyl diphosphate reductase (NADP), reversible (EC 1.17.1.2), encoded by B689B_RS06355.
- 1-hydroxy-2-methyl-2-(E)-butenyl 4-diphosphate + H+ + NADH → H2O + Isopentenyl diphosphate + NAD+ in the cytosol. 1-hydroxy-2-methyl-2-(E)-butenyl 4-diphosphate reductase (ipdp) (EC 1.17.1.2), encoded by B689B_RS06355.
- all-trans-Heptaprenyl diphosphate + Isopentenyl diphosphate → all-trans-Octaprenyl diphosphate + Diphosphate in the cytosol. all-trans-Heptaprenyltransferase (EC 2.5.1.90), no gene assigned.
- all-trans-Hexaprenyl diphosphate + Isopentenyl diphosphate → all-trans-Heptaprenyl diphosphate + Diphosphate in the cytosol. trans-hexaprenyltranstransferase (EC 2.5.1.30), no gene assigned.
- Farnesyl diphosphate + 3 Isopentenyl diphosphate → all-trans-Hexaprenyl diphosphate + 3 Diphosphate in the cytosol. Hexaprenyl-pyrophosphate-synthase (EC 2.5.1.83), no gene assigned.
- 1-hydroxy-2-methyl-2-(E)-butenyl 4-diphosphate + H+ + NADPH → H2O + Isopentenyl diphosphate + NADP+ in the cytosol. isopentenyl-diphosphateNAD(P)+ oxidoreductase (EC 1.17.1.2), encoded by B689B_RS06355.

Subsystem: Terpenoid backbone biosynthesis